One subsystem of KBase model GCF_001611135.1, a genome-scale metabolic model of Pediococcus damnosus: 9 reactions and 1 gene.
The model file names no subsystems; reactions are grouped by the subsystem or pathway that their identifiers have in BiGG, VMH, KEGG or MetaCyc, so a group may be only a fragment of its pathway.

- 3 H2O + GTP → PPi + Formate + 3 H+ + 2,5-Diamino-6-(5'-phosphoribosylamino)-4-pyrimidineone in the cytosol. GTP 7,8-8,9-dihydrolase (diphosphate-forming) (EC 3.5.4.25), no gene assigned.
- H2O + H+ + 2,5-Diamino-6-(5'-phosphoribosylamino)-4-pyrimidineone → NH3 + 5-Amino-6--5-phosphoribosylaminouracil in the cytosol. 2,5-Diamino-6-hydroxy-4-(5-phosphoribosylamino)-pyrimidine 2-aminohydrolase (EC 3.5.4.26), no gene assigned.
- NADPH + H+ + 5-Amino-6--5-phosphoribosylaminouracil → NADP + 5-Amino-6--5-phosphoribitylaminouracil in the cytosol. 5-amino-6-(5-phosphoribitylamino)uracil:NADP+ 1'-oxidoreductase (EC 1.1.1.193), no gene assigned.
- H2O + 5-Amino-6--5-phosphoribitylaminouracil → Phosphate + 4--1-D-Ribitylamino-5-aminouracil in the cytosol. pyrimidine phosphatase (EC 3.1.3.-, 3.1.3.104), no gene assigned.
- 4--1-D-Ribitylamino-5-aminouracil + 3-4-dihydroxy-2-butanone4-phosphate → 2 H2O + Phosphate + H+ + 6-7-Dimethyl-8--1-D-ribityllumazine in the cytosol. 5-amino-6-(D-ribitylamino)uracil butanedionetransferase (EC 2.5.1.78), no gene assigned.
- H+ + 2 6-7-Dimethyl-8--1-D-ribityllumazine → Riboflavin + 4--1-D-Ribitylamino-5-aminouracil in the cytosol. 6,7-Dimethyl-8-(1-D-ribityl)lumazine:6,7-dimethyl-8-(1-D-ribityl)lumazine 2,3-butanediyltransferase (EC 2.5.1.9), no gene assigned.
- ATP + Riboflavin ⇌ ADP + FMN + H+ in the cytosol. ATP:riboflavin 5'-phosphotransferase (EC 2.7.1.26), encoded by ADU72_RS10350.
- ATP + FMN → PPi + FAD in the cytosol. ATP:FMN adenylyltransferase (EC 2.7.7.2), encoded by ADU72_RS10350.
- D-Ribulose5-phosphate → Formate + H+ + 3-4-dihydroxy-2-butanone4-phosphate in the cytosol. D-ribulose 5-phosphate formate-lyase (L-3,4-dihydroxybutan-2-one 4-phosphate-forming) (EC 4.1.99.12), no gene assigned.

Subsystem: Riboflavin metabolism